Folate metabolism in Streptococcus pneumoniae GA54644
Subsystem of AGORA2 Streptococcus pneumoniae GA54644, a genome-scale metabolic model of Streptococcus pneumoniae GA54644, version 2.01. It holds 23 reactions and 17 genes.

1. 4-amino-4-deoxychorismate synthase, EC 2.6.1.85
   chorismate + L-glutamine -> 4-amino-4-deoxychorismate + L-glutamate  (cytosol)
   Genes: 760859.3.1794_21.peg or 760859.3.637_22.peg
   MetaNetX MNXR30623

2. 4-aminobenzoate synthase, EC 4.1.3.38
   4-amino-4-deoxychorismate -> 4-Aminobenzoate + H+ + Pyruvate  (cytosol)
   Genes: 760859.3.637_22.peg
   MetaNetX MNXR467

3. dihydropteroate synthase, EC 2.5.1.15
   2-Amino-4-hydroxy-6-hydroxymethyl-7,8-dihydropteridine + 4-Aminobenzoate -> Dihydropteroate + H2O  (cytosol)
   Genes: SPAR118_RS04975
   MetaNetX MNXR1587

4. dihydrofolate synthase, EC 6.3.2.12
   ATP + Dihydropteroate + L-glutamate -> ADP + 7,8-Dihydrofolate + H+ + phosphate  (cytosol)
   Genes: 760859.3.196_11_19.peg or 760859.3.291_11_19.peg
   MetaNetX MNXR32670

5. dihydrofolate reductase, EC 1.5.1.3
   7,8-Dihydrofolate + NADP+ <-> Folate + NADPH  (cytosol)
   Genes: SPAR118_RS10955
   MetaNetX MNXR2269

6. Dihydrofolate Reductase, EC 1.5.1.3
   7,8-Dihydrofolate + H+ + NADPH <-> NADP+ + 5,6,7,8-Tetrahydrofolate  (cytosol)
   Genes: 760859.3.1577_12.peg
   Rhea 15012; KEGG R00939; MetaNetX MNXR97401

7. TetrahydrofolateL-glutamate gamma-ligase (ADP-forming), EC 6.3.2.17
   ATP + L-glutamate + 5,6,7,8-Tetrahydrofolate -> ADP + H+ + phosphate + Tetrahydrofolyl-[Glu](2)  (cytosol)
   Genes: 760859.3.196_11_19.peg or 760859.3.291_11_19.peg
   MetaNetX MNXR82872

8. Formate-Tetrahydrofolate Ligase, EC 6.3.2.17
   ATP + Formate + 5,6,7,8-Tetrahydrofolate -> 10-Formyltetrahydrofolate + ADP + phosphate  (cytosol)
   Genes: SPAR118_RS09220
   MetaNetX MNXR2319

9. Folylpolyglutamate Synthetase (10Fthf), EC 6.3.2.17
   10-Formyltetrahydrofolate + ATP + 4 L-glutamate -> 10-formyltetrahydrofolate-[Glu](5) + ADP + 3 H2O + H+ + phosphate  (cytosol)
   Genes: (SPAR118_RS04520 or SPAR118_RS04980) and (SPAR118_RS04520 or SPAR118_RS04980)
   MetaNetX MNXR81305

10. Methenyltetrahydrofolate Cyclohydrolase, EC 3.5.4.9
   H2O + 5,10-Methenyltetrahydrofolate <-> 10-Formyltetrahydrofolate + H+  (cytosol)
   Genes: SPAR118_RS09220 or (SPAR118_RS07280 and SPAR118_RS07280)
   Rhea 23703; KEGG R01655; MetaNetX MNXR101748

11. dihydropteroate synthase, EC 2.5.1.15
   2-Amino-4-hydroxy-6-hydroxymethyl-7,8-dihydropteridine diphosphate + 4-Aminobenzoate -> Dihydropteroate + Diphosphate  (cytosol)
   Genes: 760859.3.290.peg
   MetaNetX MNXR69004

12. Meso-diaminopimelate D-dehydrogenase, EC 1.4.1.16
   meso-2,6-Diaminoheptanedioate + H2O + NADP+ <-> H+ + L-2-Amino-6-oxopimelate + NADPH + Ammonium  (cytosol)
   Genes: 760859.3.1953.peg
   MetaNetX MNXR93769

13. Dihydroneopterin triphosphate pyrophosphatase, EC 3.6.1.-
   7,8-dihydroneopterin 3-triphosphate(4-) + H2O -> Dihydroneopterin monophosphate + H+ + Diphosphate  (cytosol)
   MetaNetX MNXR1717

14. Dihydroneopterin monophosphate dephosphorylase, EC 3.6.1.-
   Dihydroneopterin monophosphate + H2O -> Dihydroneopterin + phosphate  (cytosol)
   MetaNetX MNXR1716

15. dihydroneopterin aldolase, EC 4.1.2.25
   Dihydroneopterin -> 2-Amino-4-hydroxy-6-hydroxymethyl-7,8-dihydropteridine + glycolaldehyde  (cytosol)
   Genes: 760859.3.293_7.peg
   MetaNetX MNXR1567

16. 2-amino-4-hydroxy-6-hydroxymethyldihydropteridine diphosphokinase, EC 2.7.6.3
   2-Amino-4-hydroxy-6-hydroxymethyl-7,8-dihydropteridine + ATP -> 2-Amino-4-hydroxy-6-hydroxymethyl-7,8-dihydropteridine diphosphate + AMP + H+  (cytosol)
   Genes: 760859.3.293_7.peg
   MetaNetX MNXR55638

17. 5-Formethyltetrahydrofolate Cyclo-Ligase, EC 6.3.3.2
   5-formyltetrahydrofolate(2-) + ATP -> ADP + 5,10-Methenyltetrahydrofolate + phosphate  (cytosol)
   Genes: SPAR118_RS13595
   Rhea 10491; KEGG R02301; MetaNetX MNXR99668

18. Methylenetetrahydrofolate Dehydrogenase (NADP), EC 1.5.1.5
   5,10-Methylenetetrahydrofolate + NADP+ <-> 5,10-Methenyltetrahydrofolate + NADPH  (cytosol)
   Genes: SPAR118_RS07280 and SPAR118_RS07280
   Rhea 22815; KEGG R01220; MetaNetX MNXR101749

19. methylenetetrahydrofolate reductase NADPH2, EC 1.5.1.20
   5-Methyltetrahydrofolate + NADP+ <-> 2 H+ + 5,10-Methylenetetrahydrofolate + NADPH  (cytosol)
   Genes: SPAR118_RS06210
   MetaNetX MNXR3645

20. GTP 7, 8-8, 9-Dihydrolase, EC 3.5.4.16
   GTP + H2O -> Formamidopyrimidine nucleoside triphosphate  (cytosol)
   Genes: SPAR118_RS04985
   MetaNetX MNXR2834

21. Formamidopyrimidine Nucleoside Triphosphate 7, 8-8, 9-Dihydrolase, EC 3.5.4.16
   Formamidopyrimidine nucleoside triphosphate + H2O -> 2,5-Diaminopyrimidine nucleoside triphosphate + Formate + H+  (cytosol)
   Genes: SPAR118_RS04985
   MetaNetX MNXR85297

22. GTP 7, 8-8, 9-Dihydrolase, EC 3.5.4.16
   2,5-Diaminopyrimidine nucleoside triphosphate -> 2,5-Diamino-6-(5-triphosphoryl-3,4-trihydroxy-2-oxopentyl)- amino-4-oxopyrimidine  (cytosol)
   Genes: SPAR118_RS04985
   MetaNetX MNXR74388

23. 2-Amino-4-Hydroxy-6- (Erythro-1, 2, 3-Trihydroxypropyl) Dihydropteridine Triphosphate 7, 8-8, 9-Dihydrolase, EC 3.5.4.16
   7,8-dihydroneopterin 3-triphosphate(4-) + H2O -> 2,5-Diamino-6-(5-triphosphoryl-3,4-trihydroxy-2-oxopentyl)- amino-4-oxopyrimidine  (cytosol)
   Genes: SPAR118_RS04985
   MetaNetX MNXR74304

Genes: 760859.3.637_22.peg, 760859.3.1794_21.peg, 760859.3.1953.peg, SPAR118_RS10955, 760859.3.1577_12.peg, 760859.3.196_11_19.peg, 760859.3.291_11_19.peg, 760859.3.293_7.peg, SPAR118_RS04975, 760859.3.290.peg, SPAR118_RS04520, SPAR118_RS04980, SPAR118_RS13595, SPAR118_RS09220, SPAR118_RS06210, SPAR118_RS07280, SPAR118_RS04985